645464.3 (emmamglass/Bacterial_Pathogens_GENRE_Database): Fatty acid biosynthesis
Organism: Campylobacter jejuni subsp. jejuni M1
43 reactions and 10 genes.
The model file names no subsystems; reactions are grouped by the subsystem or pathway that their identifiers have in BiGG, VMH, KEGG or MetaCyc, so a group may be only a fragment of its pathway.
Gene identifiers with a prefix, such as cjm:CJM1_0257, appear to be sequence matches in KEGG and can belong to other species.

1. Fatty-Acid Synthase (rxn31323_c), EC 2.3.1.85, 2.3.1.86, 4.2.1.58
   (R)-3-Hydroxyoctanoyl-[acyl-carrier protein] ⇌ (2E)-Octenoyl-[acp] + H2O  (cytosol)
   Genes: cjm:CJM1_0257

2. Enoyl-[Acyl-Carrier-Protein] Reductase (Nadph) (N-C8:0) (rxn34718_c), EC 1.3.1.10, 1.3.1.39, 2.3.1.85
   NADPH + H+ + (2E)-Octenoyl-[acp] ⇌ Octanoyl-ACP + NADP  (cytosol)
   Genes: cjx:BN867_13800

3. Trans Oct-2-Enoyl-[Acp] Reductase (rxn25746_c), EC 1.3.1.9, 2.3.1.86
   NAD + Octanoyl-ACP ⇌ NADH + H+ + (2E)-Octenoyl-[acp]  (cytosol)
   Genes: cjx:BN867_13800

4. 3-oxo-decanoyl-[acyl-carrier protein] synthase (rxn38486_c), EC 2.3.1.179, 2.3.1.180, 2.3.1.41
   Octanoyl-ACP + Malonyl-acyl-carrierprotein- ⇌ CO2 + 3-oxodecanoyl-acp + ACP  (cytosol)
   Genes: cju:C8J_0417

5. (3R)-3-Hydroxydecanoyl-[acyl-carrier-protein]:NADP+ oxidoreductase (rxn31255_c), EC 1.1.1.100, 2.3.1.85, 2.3.1.86
   NADP + (R)-3-Hydroxydecanoyl-[acyl-carrier protein] ⇌ 3-oxodecanoyl-acp + NADPH + H+  (cytosol)
   Genes: cju:C8J_0410 or pmx:PERMA_1399

6. FabD (rxn30156_c), EC 2.3.1.39, 2.3.1.85, 2.3.1.86
   H+ + Malonyl-CoA + ACP ⇌ Malonyl-acyl-carrierprotein- + CoA  (cytosol)
   Genes: cju:C8J_0109

7. 3-oxo-hexanoyl-[acyl-carrier protein] synthase (rxn38482_c), EC 2.3.1.179, 2.3.1.180, 2.3.1.41
   Butyryl-ACP + Malonyl-acyl-carrierprotein- ⇌ CO2 + 3-Oxohexanoyl-[acp] + ACP  (cytosol)
   Genes: cju:C8J_0417

8. 3-Hydroxyhexanoyl-[Acyl-Carrier Protein] Reductase (rxn38484_c), EC 1.1.1.100, 2.3.1.85, 2.3.1.86
   NADP + D-3-Hydroxyhexanoyl-[acp] ⇌ 3-Oxohexanoyl-[acp] + NADPH  (cytosol)
   Genes: cju:C8J_0410 or pmx:PERMA_1399

9. 3-oxoacyl-[acyl-carrier-protein] synthase (rxn31276_c), EC 2.3.1.179, 2.3.1.180, 2.3.1.41
   Myristoyl-ACP + Malonyl-acyl-carrierprotein- ⇌ CO2 + 3-oxohexadecanoyl-acp + ACP  (cytosol)
   Genes: cju:C8J_0417

10. (3R)-3-Hydroxypalmitoyl-[acyl-carrier-protein]:NADP+ oxidoreductase (rxn31257_c), EC 1.1.1.100, 2.3.1.85, 2.3.1.86
   NADP + 2 H+ + R-3-hydroxypalmitoyl-acyl-carrierprotein- ⇌ 3-oxohexadecanoyl-acp + NADPH  (cytosol)
   Genes: cju:C8J_0410 or pmx:PERMA_1399

11. Beta-Ketoacyl-Acp Synthetase (rxn38490_c), EC 2.3.1.179, 2.3.1.180, 2.3.1.41
   Dodecanoyl-ACP + Malonyl-acyl-carrierprotein- ⇌ CO2 + 3-oxotetradecanoyl-acp + ACP  (cytosol)
   Genes: cju:C8J_0417

12. 3-Oxo-Meristoyl-[Acyl-Carrier Protein] Reductase (rxn38492_c), EC 1.1.1.100, 2.3.1.85, 2.3.1.86
   NADP + HMA ⇌ 3-oxotetradecanoyl-acp + NADPH  (cytosol)
   Genes: cju:C8J_0410 or pmx:PERMA_1399

13. 3-oxo-octanoyl-[acyl-carrier protein] synthase (rxn38485_c), EC 2.3.1.179, 2.3.1.180, 2.3.1.41
   H+ + Hexanoyl-ACP + Malonyl-acyl-carrierprotein- ⇌ CO2 + 3-oxooctanoyl-acp + ACP  (cytosol)
   Genes: cju:C8J_0417

14. (3R)-3-Hydroxyoctanoyl-[acyl-carrier-protein]:NADP+ oxidoreductase (rxn31256_c), EC 1.1.1.100, 2.3.1.85, 2.3.1.86
   NADP + (R)-3-Hydroxyoctanoyl-[acyl-carrier protein] ⇌ 3-oxooctanoyl-acp + NADPH + H+  (cytosol)
   Genes: cju:C8J_0410 or pmx:PERMA_1399

15. Acetoacetyl-[Acyl-Carrier Protein] Synthase (rxn37965_c), EC 2.3.1.179, 2.3.1.180, 2.3.1.41
   Acetyl-ACP + Malonyl-acyl-carrierprotein- ⇌ CO2 + Acetoacetyl-ACP + ACP  (cytosol)
   Genes: cju:C8J_0417

16. (3R)-3-Hydroxybutanoyl-[acyl-carrier protein]:NADP+ oxidoreductase (rxn31254_c), EC 1.1.1.100, 2.3.1.85, 2.3.1.86
   NADP + (R)-3-Hydroxybutanoyl-[acyl-carrier protein] ⇌ Acetoacetyl-ACP + NADPH  (cytosol)
   Genes: cju:C8J_0410 or pmx:PERMA_1399

17. 3-oxo-dodecanoyl-[acyl-carrier protein] synthase (rxn38487_c), EC 2.3.1.179, 2.3.1.180, 2.3.1.41
   Decanoyl-ACP + Malonyl-acyl-carrierprotein- ⇌ CO2 + 3-oxododecanoyl-acp + ACP  (cytosol)
   Genes: cju:C8J_0417

18. 3-Oxo-Dodecanoyl-[Acyl-Carrier Protein] Reductase (rxn38489_c), EC 1.1.1.100, 2.3.1.85, 2.3.1.86
   NADP + D-3-Hydroxydodecanoyl-[acp] ⇌ 3-oxododecanoyl-acp + NADPH  (cytosol)
   Genes: cju:C8J_0410 or pmx:PERMA_1399

19. 3-Oxoacyl-[Acyl-Carrier-Protein] Synthase Homolog (rxn30096_c), EC 2.3.1.-, 2.3.1.179, 2.3.1.41
   H+ + hexadecanoyl-acp + Malonyl-acyl-carrierprotein- ⇌ CO2 + ACP + 3-Oxostearoyl-[acp]  (cytosol)
   Genes: cju:C8J_0417

20. rxn11700 (rxn11700_c), EC 3.1.2.14
   H2O + Stearoyl-[acyl-carrier protein] ⇌ H+ + ocdca + ACP  (cytosol)

21. Oleoyl-[Acyl-Carrier-Protein] Hydrolase (rxn31328_c), EC 2.3.1.85, 3.1.2.14
   H2O + hexadecanoyl-acp ⇌ Palmitate + ACP  (cytosol)

22. 3-oxoacyl-[acyl-carrier-protein] reductase (rxn30175_c), EC 1.1.1.100
   3-Oxostearoyl-[acp] + NADPH + H+ ⇌ NADP + 3-Hydroxystearoyl-[acp]  (cytosol)
   Genes: cju:C8J_0410 or pmx:PERMA_1399

23. 3-Hydroxyacyl-Thioester Dehydratase (rxn30140_c), EC 4.2.1.-
   3-Hydroxystearoyl-[acp] ⇌ (2E)-Octadecenoyl-[acp] + H2O  (cytosol)
   Genes: cjm:CJM1_0257

24. Trans-Octadec-2-Enoyl-[Acyl-Carrier-Protein] Reductase (rxn25720_c), EC 1.3.1.-, 1.3.1.9
   Stearoyl-[acyl-carrier protein] + NAD ⇌ NADH + H+ + (2E)-Octadecenoyl-[acp]  (cytosol)
   Genes: cjx:BN867_13800

25. Fatty-Acid Synthase (rxn31322_c), EC 2.3.1.85, 2.3.1.86, 4.2.1.58
   D-3-Hydroxyhexanoyl-[acp] ⇌ (2E)-Hexenoyl-[acp] + H2O  (cytosol)
   Genes: cjm:CJM1_0257

26. Enoyl-[Acyl-Carrier-Protein] Reductase (Nadph) (N-C6:0) (rxn34717_c), EC 1.3.1.10, 1.3.1.39, 2.3.1.85
   NADPH + H+ + (2E)-Hexenoyl-[acp] ⇌ Hexanoyl-ACP + NADP  (cytosol)
   Genes: cjx:BN867_13800

27. Trans Hex-2-Enoyl-[Acp]-Reductase (rxn25745_c), EC 1.3.1.9, 2.3.1.86
   NAD + Hexanoyl-ACP ⇌ NADH + H+ + (2E)-Hexenoyl-[acp]  (cytosol)
   Genes: cjx:BN867_13800

28. Fatty-Acid Synthase (rxn31324_c), EC 2.3.1.85, 2.3.1.86, 4.2.1.58
   (R)-3-Hydroxydecanoyl-[acyl-carrier protein] ⇌ (2E)-Decenoyl-[acp] + H2O + H+  (cytosol)
   Genes: cjm:CJM1_0257

29. 2enoyl-acp reductase (c10:0) (rxn31272_c), EC 1.3.1.9, 2.3.1.86
   Decanoyl-ACP + NAD ⇌ NADH + 2 H+ + (2E)-Decenoyl-[acp]  (cytosol)
   Genes: cjx:BN867_13800

30. Enoyl-[Acyl-Carrier-Protein] Reductase (Nadph) (N-C10:0) (rxn34709_c), EC 1.3.1.10, 2.3.1.85
   NADPH + 2 H+ + (2E)-Decenoyl-[acp] ⇌ NADP + Decanoyl-ACP  (cytosol)
   Genes: cjx:BN867_13800

31. Crotonoyl-[Acyl-Carrier-Protein] Hydratase (rxn31321_c), EC 4.2.1.58
   (R)-3-Hydroxybutanoyl-[acyl-carrier protein] ⇌ But-2-enoyl-[acyl-carrier protein] + H2O  (cytosol)
   Genes: cjm:CJM1_0257

32. 2enoyl-acp reductase (c4:0) (rxn31253_c), EC 1.3.1.9, 2.3.1.86
   Butyryl-ACP + NAD ⇌ NADH + 2 H+ + But-2-enoyl-[acyl-carrier protein]  (cytosol)
   Genes: cjx:BN867_13800

33. Enoyl-[Acyl-Carrier-Protein] Reductase (Nadph) (N-C4:0) (rxn34716_c), EC 1.3.1.10
   NADPH + 2 H+ + But-2-enoyl-[acyl-carrier protein] ⇌ NADP + Butyryl-ACP  (cytosol)
   Genes: cjx:BN867_13800

34. Fatty-Acid Synthase (rxn31325_c), EC 2.3.1.85, 2.3.1.86, 4.2.1.58
   D-3-Hydroxydodecanoyl-[acp] ⇌ (2E)-Dodecenoyl-[acp] + H2O  (cytosol)
   Genes: cjm:CJM1_0257

35. Trans Dodec-2-Enoyl-[Acp] Reductase (rxn25749_c), EC 1.3.1.9, 2.3.1.86
   NAD + Dodecanoyl-ACP ⇌ NADH + 2 H+ + (2E)-Dodecenoyl-[acp]  (cytosol)
   Genes: cjx:BN867_13800

36. Enoyl-[Acyl-Carrier-Protein] Reductase (Nadph) (N-C12:0) (rxn34710_c), EC 1.3.1.10, 1.3.1.39, 2.3.1.85
   NADPH + 2 H+ + (2E)-Dodecenoyl-[acp] ⇌ NADP + Dodecanoyl-ACP  (cytosol)
   Genes: cjx:BN867_13800

37. Fatty-Acid Synthase (rxn31326_c), EC 2.3.1.85, 2.3.1.86, 4.2.1.59
   HMA ⇌ (2E)-Tetradecenoyl-[acp] + H2O  (cytosol)
   Genes: cjm:CJM1_0257

38. C-acyltransferase(decarboxylating, oxoacyl- and enoyl-reducing) (rxn31275_c), EC 1.3.1.9, 2.3.1.86
   Myristoyl-ACP + NAD ⇌ NADH + 2 H+ + (2E)-Tetradecenoyl-[acp]  (cytosol)
   Genes: cjx:BN867_13800

39. C-acyltransferase(decarboxylating, oxoacyl- and enoyl-reducing and (rxn30116_c), EC 1.3.1.10, 2.3.1.85
   NADP + Myristoyl-ACP ⇌ NADPH + 2 H+ + (2E)-Tetradecenoyl-[acp]  (cytosol)
   Genes: cjx:BN867_13800

40. Fatty-Acid Synthase (rxn31327_c), EC 2.3.1.85, 2.3.1.86, 4.2.1.61
   R-3-hydroxypalmitoyl-acyl-carrierprotein- + 2 H+ ⇌ (2E)-Hexadecenoyl-[acp] + H2O  (cytosol)
   Genes: cjm:CJM1_0257

41. Hexadecanoyl-[Acyl-Carrier Protein:Malonyl-Coa (rxn31887_c), EC 1.3.1.10, 2.3.1.85
   NADPH + H+ + (2E)-Hexadecenoyl-[acp] ⇌ hexadecanoyl-acp + NADP  (cytosol)
   Genes: cjx:BN867_13800

42. 2enoyl-acp reductase (c16:0) (rxn31277_c), EC 1.3.1.9, 2.3.1.86
   NAD + hexadecanoyl-acp ⇌ NADH + H+ + (2E)-Hexadecenoyl-[acp]  (cytosol)
   Genes: cjx:BN867_13800

43. ACCOACr (rxn38011_c), EC 6.4.1.2
   H2CO3 + ATP + Acetyl-CoA → ADP + Phosphate + H+ + Malonyl-CoA  (cytosol)
   Genes: cjm:CJM1_0126 or cjj:CJJ81176_1307 or cjj:CJJ81176_1308 or cju:C8J_0418